One subsystem of EMBL GEMs Bifidobacterium longum NCC2705, a genome-scale metabolic model of Bifidobacterium longum NCC2705: 15 reactions and 11 genes.
The model file names no subsystems; reactions are grouped by the subsystem or pathway that their identifiers have in BiGG, VMH, KEGG or MetaCyc, so a group may be only a fragment of its pathway.

reaction | equation | compartment | EC | gene rule | PMID
Acetolactate synthase | H+ + 2 Pyruvate → (S)-2-Acetolactate + CO2 | cytosol | 2.2.1.6 | NP_695500.1 and NP_695501.1 | -
Ketol-acid reductoisomerase (2,3-dihydroxy-3-methylbutanoate) | (R)-2,3-Dihydroxy-3-methylbutanoate + NADP+ ⇌ (S)-2-Acetolactate + H+ + NADPH | cytosol | 1.1.1.86 | NP_695721.1 or NP_695722.1 | -
Dihydroxy-acid dehydratase (2,3-dihydroxy-3-methylbutanoate) | (R)-2,3-Dihydroxy-3-methylbutanoate → 3-Methyl-2-oxobutanoate + H2O | cytosol | 4.2.1.9 | NP_696935.1 | -
2-isopropylmalate synthase | 3-Methyl-2-oxobutanoate + Acetyl-CoA + H2O → 3-Carboxy-3-hydroxy-4-methylpentanoate + CoA + H+ | cytosol | 2.3.3.13 | NP_695681.2 | -
2-isopropylmalate hydratase | 2-Isopropylmaleate + H2O ⇌ 3-Carboxy-3-hydroxy-4-methylpentanoate | cytosol | 4.2.1.33 | NP_696427.1 and NP_696428.1 | -
Valine transaminase | 2-Oxoglutarate + L-Valine ⇌ 3-Methyl-2-oxobutanoate + L-Glutamate | cytosol | 2.6.1.6 | NP_696029.1 | -
Isoleucine transaminase | 2-Oxoglutarate + L-Isoleucine ⇌ (S)-3-Methyl-2-oxopentanoate + L-Glutamate | cytosol | 2.6.1.42 | NP_696029.1 | -
Leucine transaminase | 2-Oxoglutarate + L-Leucine ⇌ 4-Methyl-2-oxopentanoate + L-Glutamate | cytosol | 2.6.1.67 | NP_696029.1 | -
3-isopropylmalate dehydrogenase | 3-Carboxy-2-hydroxy-4-methylpentanoate + NAD+ → 3-Carboxy-4-methyl-2-oxopentanoate + H+ + NADH | cytosol | 1.1.1.85 | NP_696389.1 | -
2-Oxo-4-methyl-3-carboxypentanoate decarboxylation | 3-Carboxy-4-methyl-2-oxopentanoate + H+ → 4-Methyl-2-oxopentanoate + CO2 | cytosol | 1.1.1.85 | none (spontaneous) | -
3-isopropylmalate dehydratase | 3-Carboxy-2-hydroxy-4-methylpentanoate ⇌ 2-Isopropylmaleate + H2O | cytosol | 4.2.1.33 | NP_696427.1 and NP_696428.1 | -
L-threonine deaminase | L-Threonine → 2-Oxobutanoate + Ammonium | cytosol | 4.3.1.19 | NP_696683.1 | -
2-aceto-2-hydroxybutanoate synthase | 2-Oxobutanoate + H+ + Pyruvate → (S)-2-Aceto-2-hydroxybutanoate + CO2 | cytosol | 2.2.1.6 | - | -
Ketol-acid reductoisomerase (2-Acetolactate) | (S)-2-Aceto-2-hydroxybutanoate + H+ + NADPH ⇌ (R)-2,3-Dihydroxy-3-methylpentanoate + NADP+ | cytosol | 1.1.1.86 | NP_695721.1 or NP_695722.1 | -
Dihydroxy-acid dehydratase (2,3-dihydroxy-3-methylpentanoate) | (R)-2,3-Dihydroxy-3-methylpentanoate → (S)-3-Methyl-2-oxopentanoate + H2O | cytosol | 4.2.1.9 | NP_696935.1 | -

Subsystem: Valine, leucine, and isoleucine metabolism